A KEGG organism pathway
Organism: Staphylococcus aureus Bmb9393 (MRSA) (Prokaryotes > Bacteria > Bacilli > Staphylococcus) (part 2 of 6)
Derived from the reference map by orthology, which does not show that the pathway is active here.

Reaction sequence 9:
(7) 6,7-Dimethyl-8-(D-ribityl)lumazine <=> Riboflavin. 2 6,7-Dimethyl-8-(D-ribityl)lumazine <=> Riboflavin + 5-Amino-6-(1-D-ribitylamino)uracil (R00066, EC 2.5.1.9). Catalysed by riboflavin synthase: ribE (SABB_01894).
(8) Riboflavin <=> FMN. ATP + Riboflavin <=> ADP + FMN (R00549, EC 2.7.1.26). Catalysed by riboflavin kinase / FMN adenylyltransferase: ribC (SABB_00234).
(9) FMN <=> FAD. ATP + FMN <=> Diphosphate + FAD (R00161, EC 2.7.7.2). Catalysed by riboflavin kinase / FMN adenylyltransferase: ribC.

Reaction sequence 10:
(1) Oxaloacetate <=> Phosphoenolpyruvate. ATP + Oxaloacetate <=> ADP + Phosphoenolpyruvate + CO2 (R00341, EC 4.1.1.49). Catalysed by phosphoenolpyruvate carboxykinase (ATP): pckA (SABB_01913).
(2) Phosphoenolpyruvate <=> 2-Phospho-D-glycerate. Reaction R00658 (eno), as in step 9 of reaction sequence 7.
(3) 2-Phospho-D-glycerate <=> 3-Phospho-D-glycerate. Reaction R01518 (gpmA, SABB_02256, gpmI), as in step 8 of reaction sequence 7.
(4) 3-Phospho-D-glycerate <=> 3-Phospho-D-glyceroyl phosphate. Reaction R01512 (pgk), as in step 7 of reaction sequence 7.
(5) 3-Phospho-D-glyceroyl phosphate <=> D-Glyceraldehyde 3-phosphate. Reaction R01061 (gapA1, gapA2), as in step 6 of reaction sequence 7. Alternatively: Reaction R01063 (gapA2), as in step 6 of reaction sequence 7.
(6) D-Glyceraldehyde 3-phosphate <=> Glycerone phosphate. Reaction R01015 (tpiA), as in step 5 of reaction sequence 7.
(7) Glycerone phosphate + D-Glyceraldehyde 3-phosphate <=> D-Fructose 1,6-bisphosphate. Reaction R01068 (fda, fba), as in step 4 of reaction sequence 7.
(8) D-Fructose 1,6-bisphosphate <=> D-Fructose 6-phosphate. D-Fructose 1,6-bisphosphate + H2O <=> D-Fructose 6-phosphate + Orthophosphate (R00762, EC 3.1.3.11). Catalysed by fructose-1,6-bisphosphatase III: fbp (SABB_01167).

Reaction sequence 11:
(1) Chorismate <=> Isochorismate (R01717, EC 5.4.4.2). Catalysed by menaquinone-specific isochorismate synthase: SABB_01008.
(2) Isochorismate <=> 2-Succinyl-5-enolpyruvyl-6-hydroxy-3-cyclohexene-1-carboxylate. Isochorismate + 2-Oxoglutarate <=> 2-Succinyl-5-enolpyruvyl-6-hydroxy-3-cyclohexene-1-carboxylate + CO2 (R08165, EC 2.2.1.9). Catalysed by 2-succinyl-5-enolpyruvyl-6-hydroxy-3-cyclohexene-1-carboxylate synthase: menD (SABB_01009).
(3) 2-Succinyl-5-enolpyruvyl-6-hydroxy-3-cyclohexene-1-carboxylate <=> (1R,6R)-6-Hydroxy-2-succinylcyclohexa-2,4-diene-1-carboxylate. 2-Succinyl-5-enolpyruvyl-6-hydroxy-3-cyclohexene-1-carboxylate <=> (1R,6R)-6-Hydroxy-2-succinylcyclohexa-2,4-diene-1-carboxylate + Pyruvate (R08166, EC 4.2.99.20). Catalysed by 2-succinyl-6-hydroxy-2,4-cyclohexadiene-1-carboxylate synthase: SABB_03583.
(4) (1R,6R)-6-Hydroxy-2-succinylcyclohexa-2,4-diene-1-carboxylate <=> 2-Succinylbenzoate. 2-Succinylbenzoate + H2O <=> (1R,6R)-6-Hydroxy-2-succinylcyclohexa-2,4-diene-1-carboxylate (R04031, EC 4.2.1.113). Catalysed by o-succinylbenzoate synthase: menC (SABB_01918).
(5) 2-Succinylbenzoate <=> 2-Succinylbenzoyl-CoA. ATP + 2-Succinylbenzoate + CoA <=> AMP + Diphosphate + 2-Succinylbenzoyl-CoA (R04030, EC 6.2.1.26). Catalysed by o-succinylbenzoate---CoA ligase: menE (SABB_01919).
(6) 2-Succinylbenzoyl-CoA <=> 1,4-Dihydroxy-2-naphthoyl-CoA. 2-Succinylbenzoyl-CoA <=> 1,4-Dihydroxy-2-naphthoyl-CoA + H2O (R07263, EC 4.1.3.36). Catalysed by naphthoate synthase: menB (SABB_01011).
(7) 1,4-Dihydroxy-2-naphthoyl-CoA <=> 1,4-Dihydroxy-2-naphthoate. 1,4-Dihydroxy-2-naphthoyl-CoA + H2O <=> 1,4-Dihydroxy-2-naphthoate + CoA (R07262, EC 3.1.2.28). Catalysed by 1,4-dihydroxy-2-naphthoyl-CoA hydrolase: SABB_02644.
(8) 1,4-Dihydroxy-2-naphthoate + all-trans-Polyprenyl diphosphate <=> Demethylmenaquinol. all-trans-Polyprenyl diphosphate + 1,4-Dihydroxy-2-naphthoate <=> Demethylmenaquinol + Diphosphate + CO2 (R10757, EC 2.5.1.74). Catalysed by 1,4-dihydroxy-2-naphthoate polyprenyltransferase: menA (SABB_01007).
(9) Demethylmenaquinol <=> Menaquinol. Demethylmenaquinol + S-Adenosyl-L-methionine <=> Menaquinol + S-Adenosyl-L-homocysteine (R09736, EC 2.1.1.163). Catalysed by demethylmenaquinone methyltransferase / 2-methoxy-6-polyprenyl-1,4-benzoquinol methylase: ubiE (SABB_00046).

Reaction sequence 12:
(1) L-Glutamyl-tRNA(Glu) <=> (S)-4-Amino-5-oxopentanoate. L-Glutamyl-tRNA(Glu) + NADPH + H+ <=> (S)-4-Amino-5-oxopentanoate + tRNA(Glu) + NADP+ (R04109, EC 1.2.1.70). Catalysed by glutamyl-tRNA reductase: SABB_06183.
(2) (S)-4-Amino-5-oxopentanoate <=> 5-Aminolevulinate. 5-Aminolevulinate <=> (S)-4-Amino-5-oxopentanoate (R02272, EC 5.4.3.8). Catalysed by glutamate-1-semialdehyde 2,1-aminomutase: hemL1 (SABB_01795), hemL2 (SABB_02290).
(3) 5-Aminolevulinate <=> Porphobilinogen. 2 5-Aminolevulinate <=> Porphobilinogen + 2 H2O (R00036, EC 4.2.1.24). Catalysed by porphobilinogen synthase: hemB (SABB_01796).
(4) Porphobilinogen <=> Hydroxymethylbilane. 4 Porphobilinogen + H2O <=> Hydroxymethylbilane + 4 Ammonia (R00084, EC 2.5.1.61). Catalysed by hydroxymethylbilane synthase: hemC (SABB_01798).
(5) Hydroxymethylbilane <=> Uroporphyrinogen III. Hydroxymethylbilane <=> Uroporphyrinogen III + H2O (R03165, EC 4.2.1.75). Catalysed by uroporphyrinogen-III synthase: hemD (SABB_01797).
(6) Uroporphyrinogen III <=> Coproporphyrinogen III. Uroporphyrinogen III <=> Coproporphyrinogen III + 4 CO2 (R03197, EC 4.1.1.37). Catalysed by uroporphyrinogen decarboxylase: hemE (SABB_01953).
(7) Coproporphyrinogen III <=> Coproporphyrin III. Coproporphyrinogen III + 3 Oxygen <=> Coproporphyrin III + 3 Hydrogen peroxide (R04178, EC 1.3.3.15). Catalysed by protoporphyrinogen/coproporphyrinogen III oxidase: hemG (SABB_03705).
(8) Coproporphyrin III <=> Fe-coproporphyrin III. Fe-coproporphyrin III + 2 H+ <=> Coproporphyrin III + Fe2+ (R11329, EC 4.99.1.9). Catalysed by protoporphyrin/coproporphyrin ferrochelatase: hemH (SABB_01952).
(9) Fe-coproporphyrin III <=> Heme. Fe-coproporphyrin III + 2 Hydrogen peroxide <=> Heme + 2 CO2 + 4 H2O (R11522, EC 1.3.98.5). Catalysed by hydrogen peroxide-dependent heme synthase: SABB_00636.

Reaction sequence 13:
(1) ADP <=> dADP. dADP + Thioredoxin disulfide + H2O <=> Thioredoxin + ADP (R02017, EC 1.17.4.1). Catalysed by ribonucleoside-diphosphate reductase alpha chain: SABB_06085; ribonucleoside-diphosphate reductase beta chain: nrdF (SABB_00782).
(2) dADP <=> dATP. ATP + dADP <=> ADP + dATP (R01137, EC 2.7.4.6). Catalysed by nucleoside-diphosphate kinase: ndk (SABB_00048).
(3) New starting compound: GDP <=> dGDP. dGDP + Thioredoxin disulfide + H2O <=> GDP + Thioredoxin (R02019, EC 1.17.4.1). Catalysed by ribonucleoside-diphosphate reductase alpha chain: SABB_06085; ribonucleoside-diphosphate reductase beta chain: nrdF.
(4) dGDP <=> dGTP. ATP + dGDP <=> ADP + dGTP (R01857, EC 2.7.4.6). Catalysed by nucleoside-diphosphate kinase: ndk.
(5) New starting compound: CDP <=> dCDP. dCDP + Thioredoxin disulfide + H2O <=> Thioredoxin + CDP (R02024, EC 1.17.4.1). Catalysed by ribonucleoside-diphosphate reductase alpha chain: SABB_06085; ribonucleoside-diphosphate reductase beta chain: nrdF.
(6) dCDP <=> dCTP. ATP + dCDP <=> ADP + dCTP (R02326, EC 2.7.4.6). Catalysed by nucleoside-diphosphate kinase: ndk.
(7) New starting compound: UDP <=> dUDP. dUDP + Thioredoxin disulfide + H2O <=> Thioredoxin + UDP (R02018, EC 1.17.4.1). Catalysed by ribonucleoside-diphosphate reductase alpha chain: SABB_06085; ribonucleoside-diphosphate reductase beta chain: nrdF.
(8) dUDP <=> dUTP. ATP + dUDP <=> ADP + dUTP (R02331, EC 2.7.4.6). Catalysed by nucleoside-diphosphate kinase: ndk.

Reaction sequence 14:
(1) GTP <=> Formamidopyrimidine nucleoside triphosphate. Reaction R00428 (folE2), as in step 1 of reaction sequence 3.
(2) Formamidopyrimidine nucleoside triphosphate <=> 2,5-Diaminopyrimidine nucleoside triphosphate. Reaction R05046 (folE2), as in step 2 of reaction sequence 3.
(3) 2,5-Diaminopyrimidine nucleoside triphosphate <=> 2,5-Diamino-6-(5'-triphosphoryl-3',4'-trihydroxy-2'-oxopentyl)-amino-4-oxopyrimidine. Reaction R05048 (folE2), as in step 3 of reaction sequence 3.
(4) 2,5-Diamino-6-(5'-triphosphoryl-3',4'-trihydroxy-2'-oxopentyl)-amino-4-oxopyrimidine <=> 7,8-Dihydroneopterin 3'-triphosphate. Reaction R04639 (folE2), as in step 4 of reaction sequence 3.
(5) 7,8-Dihydroneopterin 3'-triphosphate <=> 6-Carboxy-5,6,7,8-tetrahydropterin. 7,8-Dihydroneopterin 3'-triphosphate + H2O <=> 6-Carboxy-5,6,7,8-tetrahydropterin + Acetaldehyde + Triphosphate (R09959, EC 4.1.2.50). Catalysed by 6-pyruvoyltetrahydropterin/6-carboxytetrahydropterin synthase: queD (SABB_00760).
(6) 6-Carboxy-5,6,7,8-tetrahydropterin <=> 7-Carboxy-7-carbaguanine. 6-Carboxy-5,6,7,8-tetrahydropterin <=> 7-Carboxy-7-carbaguanine + Ammonia (R10002, EC 4.3.99.3). Catalysed by 7-carboxy-7-deazaguanine synthase: SABB_00759.
(7) 7-Carboxy-7-carbaguanine <=> 7-Cyano-7-carbaguanine. 2 ATP + Ammonia + 7-Carboxy-7-carbaguanine <=> 2 AMP + 2 Diphosphate + 7-Cyano-7-carbaguanine (R09978, EC 6.3.4.20). Catalysed by 7-cyano-7-deazaguanine synthase: queC (SABB_00761).
(8) 7-Cyano-7-carbaguanine <=> 7-Aminomethyl-7-carbaguanine. 7-Aminomethyl-7-carbaguanine + 2 NADP+ <=> 7-Cyano-7-carbaguanine + 2 NADPH + 2 H+ (R07605, EC 1.7.1.13). Catalysed by 7-cyano-7-deazaguanine reductase: queF (SABB_00778).

Reaction sequence 15:
(1) Phosphoenolpyruvate + D-Erythrose 4-phosphate <=> 2-Dehydro-3-deoxy-D-arabino-heptonate 7-phosphate. Phosphoenolpyruvate + D-Erythrose 4-phosphate + H2O <=> 2-Dehydro-3-deoxy-D-arabino-heptonate 7-phosphate + Orthophosphate (R01826, EC 2.5.1.54). Catalysed by 3-deoxy-7-phosphoheptulonate synthase / chorismate mutase: SABB_01862.
(2) 2-Dehydro-3-deoxy-D-arabino-heptonate 7-phosphate <=> 3-Dehydroquinate. 2-Dehydro-3-deoxy-D-arabino-heptonate 7-phosphate <=> 3-Dehydroquinate + Orthophosphate (R03083, EC 4.2.3.4). Catalysed by 3-dehydroquinate synthase: aroB (SABB_00050).
(3) 3-Dehydroquinate <=> 3-Dehydroshikimate. 3-Dehydroquinate <=> 3-Dehydroshikimate + H2O (R03084, EC 4.2.1.10). Catalysed by 3-dehydroquinate dehydratase I: aroD (SABB_00852).
(4) 3-Dehydroshikimate <=> Shikimate. Shikimate + NADP+ <=> 3-Dehydroshikimate + NADPH + H+ (R02413, EC 1.1.1.25). Catalysed by shikimate dehydrogenase: aroE (SABB_03336).
(5) Shikimate <=> Shikimate 3-phosphate. ATP + Shikimate <=> ADP + Shikimate 3-phosphate (R02412, EC 2.7.1.71). Catalysed by shikimate kinase: aroK (SABB_00460).
(6) Shikimate 3-phosphate <=> 5-O-(1-Carboxyvinyl)-3-phosphoshikimate. Phosphoenolpyruvate + Shikimate 3-phosphate <=> Orthophosphate + 5-O-(1-Carboxyvinyl)-3-phosphoshikimate (R03460, EC 2.5.1.19). Catalysed by 3-phosphoshikimate 1-carboxyvinyltransferase: aroA (SABB_03284).
(7) 5-O-(1-Carboxyvinyl)-3-phosphoshikimate <=> Chorismate. 5-O-(1-Carboxyvinyl)-3-phosphoshikimate <=> Chorismate + Orthophosphate (R01714, EC 4.2.3.5). Catalysed by chorismate synthase: aroC (SABB_00049).

Reaction sequence 16:
(1) L-Serine <=> O-Phospho-L-serine. ATP + L-Serine <=> ADP + O-Phospho-L-serine (R12344, EC 2.7.1.225). Catalysed by L-serine kinase (ATP) / ParB family transcriptional regulator, heme-responsive regulator: sbnI (SABB_01716).
(2) O-Phospho-L-serine <=> N-[(2S)-2-Amino-2-carboxyethyl]-L-glutamate. O-Phospho-L-serine + L-Glutamate <=> N-[(2S)-2-Amino-2-carboxyethyl]-L-glutamate + Orthophosphate (R11705, EC 2.5.1.140). Catalysed by N-(2-amino-2-carboxyethyl)-L-glutamate synthase: sbnA (SABB_01724).
(3) N-[(2S)-2-Amino-2-carboxyethyl]-L-glutamate <=> L-2,3-Diaminopropanoate. N-[(2S)-2-Amino-2-carboxyethyl]-L-glutamate + NAD+ + H2O <=> 2-Oxoglutarate + L-2,3-Diaminopropanoate + NADH + H+ (R11655, EC 1.5.1.51). Catalysed by N-[(2S)-2-amino-2-carboxyethyl]-L-glutamate dehydrogenase: sbnB (SABB_01723).
(4) L-2,3-Diaminopropanoate + Citrate <=> 2-[(L-Alanin-3-ylcarbamoyl)methyl]-2-hydroxybutanedioate. ATP + L-2,3-Diaminopropanoate + Citrate <=> AMP + Diphosphate + 2-[(L-Alanin-3-ylcarbamoyl)methyl]-2-hydroxybutanedioate (R12308, EC 6.3.2.54). Catalysed by L-2,3-diaminopropanoate---citrate ligase: sbnE (SABB_01720).
(5) 2-[(L-Alanin-3-ylcarbamoyl)methyl]-2-hydroxybutanedioate <=> 2-[(2-Aminoethylcarbamoyl)methyl]-2-hydroxybutanedioate. 2-[(L-Alanin-3-ylcarbamoyl)methyl]-2-hydroxybutanedioate <=> 2-[(2-Aminoethylcarbamoyl)methyl]-2-hydroxybutanedioate + CO2 (R12309, EC 4.1.1.117). Catalysed by 2-[(L-alanin-3-ylcarbamoyl)methyl]-2-hydroxybutanedioate decarboxylase: sbnH (SABB_01717).
(6) 2-[(2-Aminoethylcarbamoyl)methyl]-2-hydroxybutanedioate <=> 2-[(L-Alanin-3-ylcarbamoyl)methyl]-3-(2-aminoethylcarbamoyl)-2-hydroxypropanoate. ATP + 2-[(2-Aminoethylcarbamoyl)methyl]-2-hydroxybutanedioate + L-2,3-Diaminopropanoate <=> AMP + Diphosphate + 2-[(L-Alanin-3-ylcarbamoyl)methyl]-3-(2-aminoethylcarbamoyl)-2-hydroxypropanoate (R12311, EC 6.3.2.55). Catalysed by 2-[(L-alanin-3-ylcarbamoyl)methyl]-3-(2-aminoethylcarbamoyl)-2-hydroxypropanoate/diaminobutyryl-citryl-ethanolamine synthase: SABB_03469.
(7) 2-[(L-Alanin-3-ylcarbamoyl)methyl]-3-(2-aminoethylcarbamoyl)-2-hydroxypropanoate <=> Staphyloferrin B. ATP + 2-[(L-Alanin-3-ylcarbamoyl)methyl]-3-(2-aminoethylcarbamoyl)-2-hydroxypropanoate + 2-Oxoglutarate <=> AMP + Diphosphate + Staphyloferrin B (R12312, EC 6.3.2.56). Catalysed by staphyloferrin B/achromobactin synthase: sbnC (SABB_01722).

Reaction sequence 17:
(1) D-Fructose 6-phosphate <=> D-Glucosamine 6-phosphate. L-Glutamine + D-Fructose 6-phosphate <=> L-Glutamate + D-Glucosamine 6-phosphate (R00768, EC 2.6.1.16). Catalysed by glutamine---fructose-6-phosphate transaminase (isomerizing): glmS (SABB_04165).
(2) D-Glucosamine 6-phosphate <=> alpha-D-Glucosamine 1-phosphate. alpha-D-Glucosamine 1-phosphate <=> D-Glucosamine 6-phosphate (R02060, EC 5.4.2.10). Catalysed by phosphoglucosamine mutase: glmM (SABB_02482).
(3) alpha-D-Glucosamine 1-phosphate <=> N-Acetyl-alpha-D-glucosamine 1-phosphate. Acetyl-CoA + alpha-D-Glucosamine 1-phosphate <=> CoA + N-Acetyl-alpha-D-glucosamine 1-phosphate (R05332, EC 2.3.1.157). Catalysed by bifunctional UDP-N-acetylglucosamine pyrophosphorylase / glucosamine-1-phosphate N-acetyltransferase: SABB_06050.
(4) N-Acetyl-alpha-D-glucosamine 1-phosphate <=> UDP-N-acetyl-alpha-D-glucosamine. UTP + N-Acetyl-alpha-D-glucosamine 1-phosphate <=> Diphosphate + UDP-N-acetyl-alpha-D-glucosamine (R00416, EC 2.7.7.23). Catalysed by bifunctional UDP-N-acetylglucosamine pyrophosphorylase / glucosamine-1-phosphate N-acetyltransferase: SABB_06050.
(5) UDP-N-acetyl-alpha-D-glucosamine <=> UDP-N-acetyl-3-(1-carboxyvinyl)-D-glucosamine. Phosphoenolpyruvate + UDP-N-acetyl-alpha-D-glucosamine <=> UDP-N-acetyl-3-(1-carboxyvinyl)-D-glucosamine + Orthophosphate (R00660, EC 2.5.1.7). Catalysed by UDP-N-acetylglucosamine 1-carboxyvinyltransferase: murA1 (SABB_02425), murA2 (SABB_02449).
(6) UDP-N-acetyl-3-(1-carboxyvinyl)-D-glucosamine <=> UDP-N-acetylmuramate. UDP-N-acetylmuramate + NAD+ <=> UDP-N-acetyl-3-(1-carboxyvinyl)-D-glucosamine + NADH + H+ (R03191, EC 1.3.1.98). Catalysed by UDP-N-acetylmuramate dehydrogenase: murB (SABB_00788). Alternatively: UDP-N-acetylmuramate + NADP+ <=> UDP-N-acetyl-3-(1-carboxyvinyl)-D-glucosamine + NADPH + H+ (R03192, EC 1.3.1.98). Catalysed by UDP-N-acetylmuramate dehydrogenase: murB.

Reaction sequence 18:
(1) Chorismate <=> Anthranilate. Chorismate + Ammonia <=> Anthranilate + Pyruvate + H2O (R00985, EC 4.1.3.27). Catalysed by anthranilate synthase component I: trpE (SABB_00145); anthranilate synthase component II: trpG (SABB_02798). Alternatively: Chorismate + L-Glutamine <=> Anthranilate + Pyruvate + L-Glutamate (R00986, EC 4.1.3.27). Catalysed by anthranilate synthase component I: trpE; anthranilate synthase component II: trpG.
(2) Anthranilate <=> N-(5-Phospho-D-ribosyl)anthranilate. N-(5-Phospho-D-ribosyl)anthranilate + Diphosphate <=> Anthranilate + 5-Phospho-alpha-D-ribose 1-diphosphate (R01073, EC 2.4.2.18). Catalysed by anthranilate phosphoribosyltransferase: trpD (SABB_00143).
(3) N-(5-Phospho-D-ribosyl)anthranilate <=> 1-(2-Carboxyphenylamino)-1-deoxy-D-ribulose 5-phosphate (R03509, EC 5.3.1.24). Catalysed by phosphoribosylanthranilate isomerase: trpF (SABB_02587).
(4) 1-(2-Carboxyphenylamino)-1-deoxy-D-ribulose 5-phosphate <=> Indoleglycerol phosphate. 1-(2-Carboxyphenylamino)-1-deoxy-D-ribulose 5-phosphate <=> Indoleglycerol phosphate + CO2 + H2O (R03508, EC 4.1.1.48). Catalysed by indole-3-glycerol phosphate synthase: trpC (SABB_00142).
(5) Indoleglycerol phosphate <=> L-Tryptophan. L-Serine + Indoleglycerol phosphate <=> L-Tryptophan + D-Glyceraldehyde 3-phosphate + H2O (R02722, EC 4.2.1.20). Catalysed by tryptophan synthase alpha chain: trpA (SABB_02797); tryptophan synthase beta chain: trpB (SABB_00140).

Reaction sequence 19:
(1) UDP <=> dUDP. Reaction R02018 (SABB_06085, nrdF), as in step 7 of reaction sequence 13.
(2) dUDP <=> dUTP. Reaction R02331 (ndk), as in step 8 of reaction sequence 13.
(3) dUTP <=> dUMP. dUTP + H2O <=> dUMP + Diphosphate (R02100, EC 3.6.1.23). Catalysed by dUTP diphosphatase: SABB_05352, SABB_06155.
(4) dUMP <=> dTMP. dUMP + 5,10-Methylenetetrahydrofolate <=> Dihydrofolate + dTMP (R02101, EC 2.1.1.45). Catalysed by thymidylate synthase: thyA (SABB_00086).
(5) dTMP <=> dTDP. ATP + dTMP <=> ADP + dTDP (R02094, EC 2.7.4.9). Catalysed by dTMP kinase: tmk (SABB_02537).
(6) dTDP <=> dTTP. ATP + dTDP <=> ADP + dTTP (R02093, EC 2.7.4.6). Catalysed by nucleoside-diphosphate kinase: ndk.

Reaction sequence 20:
(1) IMP <=> Xanthosine 5'-phosphate. IMP + NAD+ + H2O <=> Xanthosine 5'-phosphate + NADH + H+ (R01130, EC 1.1.1.205). Catalysed by IMP dehydrogenase: guaB (SABB_02243).
(2) Xanthosine 5'-phosphate <=> GMP. ATP + Xanthosine 5'-phosphate + Ammonia <=> AMP + Diphosphate + GMP (R01230, EC 6.3.5.2). Catalysed by GMP synthase (glutamine-hydrolysing): guaA (SABB_02242). Alternatively: ATP + Xanthosine 5'-phosphate + L-Glutamine + H2O <=> AMP + Diphosphate + GMP + L-Glutamate (R01231, EC 6.3.5.2). Catalysed by GMP synthase (glutamine-hydrolysing): guaA.
(3) GMP <=> GDP. ATP + GMP <=> ADP + GDP (R00332, EC 2.7.4.8). Catalysed by guanylate kinase: gmk (SABB_00296).
(4) GDP <=> GTP. ATP + GDP <=> ADP + GTP (R00330, EC 2.7.4.6). Catalysed by nucleoside-diphosphate kinase: ndk.

Reaction sequence 21:
(1) UMP <=> UDP. ATP + UMP <=> ADP + UDP (R00158, EC 2.7.4.22). Catalysed by uridylate kinase: pyrH (SABB_02814).
(2) UDP <=> UTP. ATP + UDP <=> ADP + UTP (R00156, EC 2.7.4.6). Catalysed by nucleoside-diphosphate kinase: ndk.
(3) UTP <=> CTP. ATP + UTP + Ammonia <=> ADP + Orthophosphate + CTP (R00571, EC 6.3.4.2). Catalysed by CTP synthase: pyrG (SABB_02452). Alternatively: ATP + UTP + L-Glutamine + H2O <=> ADP + Orthophosphate + CTP + L-Glutamate (R00573, EC 6.3.4.2). Catalysed by CTP synthase: pyrG.
(4) CTP <=> CDP. ATP + CDP <=> ADP + CTP (R00570, EC 2.7.4.6). Catalysed by nucleoside-diphosphate kinase: ndk.

Reaction sequence 22:
(1) L-Valine <=> 3-Methyl-2-oxobutanoic acid. Reaction R01214 (ilvE), as in step 5 of reaction sequence 5.
(2) 3-Methyl-2-oxobutanoic acid <=> 2-Dehydropantoate. 5,10-Methylenetetrahydrofolate + 3-Methyl-2-oxobutanoic acid + H2O <=> Tetrahydrofolate + 2-Dehydropantoate (R01226, EC 2.1.2.11). Catalysed by 3-methyl-2-oxobutanoate hydroxymethyltransferase: panB (SABB_02010).
(3) 2-Dehydropantoate <=> (R)-Pantoate. (R)-Pantoate + NADP+ <=> 2-Dehydropantoate + NADPH + H+ (R02472, EC 1.1.1.169). Catalysed by 2-dehydropantoate 2-reductase: SABB_01233, SABB_02011.
(4) New starting compound: L-Aspartate <=> beta-Alanine. L-Aspartate <=> beta-Alanine + CO2 (R00489, EC 4.1.1.11). Catalysed by aspartate 1-decarboxylase: panD (SABB_04367).
(5) (R)-Pantoate + beta-Alanine <=> Pantothenate. ATP + (R)-Pantoate + beta-Alanine <=> AMP + Diphosphate + Pantothenate (R02473, EC 6.3.2.1). Catalysed by pantoate--beta-alanine ligase: panC (SABB_04412).

Reaction sequence 23:
(1) Pantothenate <=> D-4'-Phosphopantothenate. ATP + Pantothenate <=> ADP + D-4'-Phosphopantothenate (R03018, EC 2.7.1.33). Catalysed by type II pantothenate kinase: coaW (SABB_02455).
(2) D-4'-Phosphopantothenate <=> (R)-4'-Phosphopantothenoyl-L-cysteine. CTP + D-4'-Phosphopantothenate + L-Cysteine <=> CMP + Diphosphate + (R)-4'-Phosphopantothenoyl-L-cysteine (R04231, EC 6.3.2.5). Catalysed by phosphopantothenoylcysteine decarboxylase / phosphopantothenate---cysteine ligase: coaBC (SABB_00294).
(3) (R)-4'-Phosphopantothenoyl-L-cysteine <=> Pantetheine 4'-phosphate. (R)-4'-Phosphopantothenoyl-L-cysteine <=> Pantetheine 4'-phosphate + CO2 (R03269, EC 4.1.1.36). Catalysed by phosphopantothenoylcysteine decarboxylase / phosphopantothenate---cysteine ligase: coaBC.
(4) Pantetheine 4'-phosphate <=> Dephospho-CoA. ATP + Pantetheine 4'-phosphate <=> Diphosphate + Dephospho-CoA (R03035, EC 2.7.7.3). Catalysed by pantetheine-phosphate adenylyltransferase: coaD (SABB_01086).
(5) Dephospho-CoA <=> CoA. ATP + Dephospho-CoA <=> ADP + CoA (R00130, EC 2.7.1.24). Catalysed by dephospho-CoA kinase: coaE (SABB_01814).

Reaction sequence 24:
(1) Pimeloyl-[acyl-carrier protein] <=> 8-Amino-7-oxononanoate. Pimeloyl-[acyl-carrier protein] + L-Alanine <=> 8-Amino-7-oxononanoate + Acyl-carrier protein + CO2 (R10124, EC 2.3.1.47). Catalysed by 8-amino-7-oxononanoate synthase: SABB_01251.
(2) New starting compound: Pimeloyl-CoA <=> 8-Amino-7-oxononanoate. Pimeloyl-CoA + L-Alanine <=> 8-Amino-7-oxononanoate + CoA + CO2 (R03210, EC 2.3.1.47). Catalysed by 8-amino-7-oxononanoate synthase: SABB_01251.
(3) 8-Amino-7-oxononanoate <=> 7,8-Diaminononanoate. S-Adenosyl-L-methionine + 8-Amino-7-oxononanoate <=> S-Adenosyl-4-methylthio-2-oxobutanoate + 7,8-Diaminononanoate (R03231, EC 2.6.1.62). Catalysed by adenosylmethionine---8-amino-7-oxononanoate aminotransferase: bioA (SABB_01249).
(4) 7,8-Diaminononanoate <=> Dethiobiotin. ATP + 7,8-Diaminononanoate + CO2 <=> ADP + Orthophosphate + Dethiobiotin (R03182, EC 6.3.3.3). Catalysed by dethiobiotin synthetase: bioD (SABB_02992).
(5) Dethiobiotin <=> Biotin. Dethiobiotin + Sulfur donor + 2 S-Adenosyl-L-methionine + 2 e- + 2 H+ <=> Biotin + 2 L-Methionine + 2 5'-Deoxyadenosine (R01078, EC 2.8.1.6). Catalysed by biotin synthase: bioB (SABB_01250).

Reaction sequence 25:
(1) GTP <=> (8S)-3',8-Cyclo-7,8-dihydroguanosine 5'-triphosphate. GTP + S-Adenosyl-L-methionine + Reduced acceptor <=> (8S)-3',8-Cyclo-7,8-dihydroguanosine 5'-triphosphate + 5'-Deoxyadenosine + L-Methionine + Acceptor (R09394, EC 4.1.99.22). Catalysed by GTP 3',8-cyclase: moaA (SABB_03850).
(2) (8S)-3',8-Cyclo-7,8-dihydroguanosine 5'-triphosphate <=> Precursor Z. (8S)-3',8-Cyclo-7,8-dihydroguanosine 5'-triphosphate + H2O <=> Precursor Z + Diphosphate (R11372, EC 4.6.1.17). Catalysed by cyclic pyranopterin monophosphate synthase: moaC (SABB_01397).
(3) Precursor Z <=> Molybdopterin. Precursor Z + 2 Thiocarboxy-[sulfur-carrier protein] <=> Molybdopterin + 2 Sulfur-carrier protein (R09395, EC 2.8.1.12). Catalysed by molybdopterin synthase catalytic subunit: moaE (SABB_01400).
(4) Molybdopterin <=> Adenylated molybdopterin. ATP + Molybdopterin <=> Diphosphate + Adenylated molybdopterin (R09726, EC 2.7.7.75). Catalysed by molybdopterin adenylyltransferase: moaB (SABB_01396).
(5) Adenylated molybdopterin <=> Molybdoenzyme molybdenum cofactor. Adenylated molybdopterin + Molybdate <=> Molybdoenzyme molybdenum cofactor + AMP + H2O (R09735, EC 2.10.1.1). Catalysed by molybdopterin molybdotransferase: moeA (SABB_01398).

Reaction sequence 26:
(1) trans,trans-Farnesyl diphosphate <=> Presqualene diphosphate. 2 trans,trans-Farnesyl diphosphate <=> Diphosphate + Presqualene diphosphate (R00702, EC 2.5.1.96). Catalysed by 4,4'-diapophytoene synthase: crtM (SABB_03587).
(2) Presqualene diphosphate <=> 4,4'-Diapophytoene. Presqualene diphosphate <=> 4,4'-Diapophytoene + Diphosphate (R09793, EC 2.5.1.96). Catalysed by 4,4'-diapophytoene synthase: crtM.
(3) 4,4'-Diapophytoene <=> 4,4'-Diaponeurosporene. 4,4'-Diapophytoene + 3 FAD <=> 4,4'-Diaponeurosporene + 3 FADH2 (R07653, EC 1.3.8.2). Catalysed by 4,4'-diapophytoene desaturase: crtN (SABB_01123).
(4) 4,4'-Diaponeurosporene <=> 4,4'-Diaponeurosporen-4-al. 4,4'-Diaponeurosporene + 2 Reduced acceptor + 2 Oxygen <=> 4,4'-Diaponeurosporen-4-al + 2 Acceptor + 3 H2O (R09727, EC 1.14.99.44). Catalysed by diapolycopene oxygenase: crtP (SABB_01120).
(5) 4,4'-Diaponeurosporen-4-al <=> 4,4'-Diaponeurosporenic acid. 4,4'-Diaponeurosporen-4-al + Reduced acceptor + Oxygen <=> 4,4'-Diaponeurosporenic acid + Acceptor + H2O (R09728, EC 1.2.99.-). Catalysed by 4,4'-diapolycopenoate synthase / 4,4'-diaponeurosporenal dehydrogenase: aldH (SABB_02345); diapolycopene oxygenase: crtP.
(6) 4,4'-Diaponeurosporenic acid <=> Glucosyl-4,4'-diaponeurosporenoate (R07655, EC 2.4.1.-). Catalysed by 4,4'-diaponeurosporenoate glycosyltransferase: crtQ (SABB_02662).
(7) Glucosyl-4,4'-diaponeurosporenoate <=> Staphyloxanthin (R07656, EC 2.3.1.-). Catalysed by glycosyl-4,4'-diaponeurosporenoate acyltransferase: crtO (SABB_01119).

Reaction sequence 27:
(1) IMP <=> N6-(1,2-Dicarboxyethyl)-AMP. GTP + IMP + L-Aspartate <=> GDP + Orthophosphate + N6-(1,2-Dicarboxyethyl)-AMP (R01135, EC 6.3.4.4). Catalysed by adenylosuccinate synthase: purA (SABB_02138).
(2) N6-(1,2-Dicarboxyethyl)-AMP <=> AMP. N6-(1,2-Dicarboxyethyl)-AMP <=> Fumarate + AMP (R01083, EC 4.3.2.2). Catalysed by adenylosuccinate lyase: purB.
(3) AMP <=> ADP. ATP + AMP <=> 2 ADP (R00127, EC 2.7.4.3). Catalysed by adenylate kinase: adk (SABB_05418).
(4) ADP <=> ATP. ATP + NDP <=> ADP + Nucleoside triphosphate (R00331, EC 2.7.4.6). Catalysed by nucleoside-diphosphate kinase: ndk.

Reaction sequence 28:
(1) Tetrahydrofolate <=> 5,10-Methylenetetrahydrofolate. 5,10-Methylenetetrahydrofolate + Glycine + H2O <=> Tetrahydrofolate + L-Serine (R00945, EC 2.1.2.1). Catalysed by glycine hydroxymethyltransferase: glyA (SABB_02438).
(2) 5,10-Methylenetetrahydrofolate <=> 5,10-Methenyltetrahydrofolate. 5,10-Methylenetetrahydrofolate + NADP+ <=> 5,10-Methenyltetrahydrofolate + NADPH (R01220, EC 1.5.1.5). Catalysed by methylenetetrahydrofolate dehydrogenase (NADP+) / methenyltetrahydrofolate cyclohydrolase: folD (SABB_01029).
(3) 5,10-Methenyltetrahydrofolate <=> 10-Formyltetrahydrofolate. 5,10-Methenyltetrahydrofolate + H2O <=> 10-Formyltetrahydrofolate + H+ (R01655, EC 3.5.4.9). Catalysed by methylenetetrahydrofolate dehydrogenase (NADP+) / methenyltetrahydrofolate cyclohydrolase: folD.
(4) 10-Formyltetrahydrofolate <=> Tetrahydrofolate. Tetrahydrofolate + Formate + ATP <=> ADP + Orthophosphate + 10-Formyltetrahydrofolate (R00943, EC 6.3.4.3). Catalysed by formate--tetrahydrofolate ligase: fhs (SABB_01857).

Reaction sequence 29:
(1) D-Ribulose 5-phosphate + Formaldehyde <=> D-arabino-Hex-3-ulose 6-phosphate (R05338, EC 4.1.2.43). Catalysed by 3-hexulose-6-phosphate synthase: SABB_00621.
(2) D-arabino-Hex-3-ulose 6-phosphate <=> D-Fructose 6-phosphate (R05339, EC 5.3.1.27). Catalysed by 6-phospho-3-hexuloisomerase: hxlB (SABB_00622).
(3) D-Fructose 6-phosphate <=> D-Fructose 1,6-bisphosphate. Reaction R00756 (pfkA), as in step 3 of reaction sequence 7.
(4) D-Fructose 1,6-bisphosphate <=> D-Glyceraldehyde 3-phosphate. Reaction R01068 (fda, fba), as in step 4 of reaction sequence 7.

Reaction sequence 30 (genes listed for only part of it):
(1) L-Histidine <=> Urocanate. L-Histidine <=> Urocanate + Ammonia (R01168, EC 4.3.1.3). Catalysed by histidine ammonia-lyase: hutH (SABB_02129).
(2) Urocanate <=> 4-Imidazolone-5-propanoate. 4-Imidazolone-5-propanoate <=> Urocanate + H2O (R02914, EC 4.2.1.49). Catalysed by urocanate hydratase: hutU (SABB_01343).
(3) 4-Imidazolone-5-propanoate <=> N-Formimino-L-glutamate. 4-Imidazolone-5-propanoate + H2O <=> N-Formimino-L-glutamate (R02288, EC 3.5.2.7). Catalysed by imidazolonepropionase: hutI (SABB_01344).
(4) N-Formimino-L-glutamate <=> N-Formyl-L-glutamate. Reaction R02286. No gene is listed for this step.
(5) N-Formyl-L-glutamate <=> L-Glutamate. Reaction R00525. No gene is listed for this step.
- Alternative to steps 4-5: N-Formimino-L-glutamate <=> L-Glutamate. N-Formimino-L-glutamate + H2O <=> L-Glutamate + Formamide (R02285, EC 3.5.3.8). Catalysed by formiminoglutamase: hutG (SABB_01340).

Reaction sequence 31:
(1) Glycine + Lipoylprotein <=> [Protein]-S8-aminomethyldihydrolipoyllysine + CO2 (R03425, EC 1.4.4.2). Catalysed by glycine cleavage system P protein (glycine dehydrogenase) subunit 1: SABB_06167; glycine cleavage system P protein (glycine dehydrogenase) subunit 2: gcvPB (SABB_00457).
(2) [Protein]-S8-aminomethyldihydrolipoyllysine + Tetrahydrofolate <=> Dihydrolipoylprotein + 5,10-Methylenetetrahydrofolate + Ammonia (R04125, EC 2.1.2.10). Catalysed by glycine cleavage system T protein (aminomethyltransferase): gcvT (SABB_00459).
(3) Dihydrolipoylprotein <=> Lipoylprotein. Dihydrolipoylprotein + NAD+ <=> Lipoylprotein + NADH + H+ (R03815, EC 1.8.1.4). Catalysed by dihydrolipoyl dehydrogenase: bfmBC, pdhD.
(4) From the substrate of step 2: Glycine + Tetrahydrofolate <=> Ammonia + 5,10-Methylenetetrahydrofolate. Glycine + Tetrahydrofolate + NAD+ <=> 5,10-Methylenetetrahydrofolate + Ammonia + CO2 + NADH + H+ (R01221, EC 1.4.1.27). Catalysed by glycine cleavage system P protein (glycine dehydrogenase) subunit 1: SABB_06167; glycine cleavage system P protein (glycine dehydrogenase) subunit 2: gcvPB; dihydrolipoyl dehydrogenase: bfmBC, pdhD; glycine cleavage system T protein (aminomethyltransferase): gcvT; glycine cleavage system H protein: gcvH (SABB_00856).

Reaction sequence 32:
(1) 3-Methyl-2-oxobutanoic acid + Acetyl-CoA <=> alpha-Isopropylmalate. alpha-Isopropylmalate + CoA <=> Acetyl-CoA + 3-Methyl-2-oxobutanoic acid + H2O (R01213, EC 2.3.3.13). Catalysed by 2-isopropylmalate synthase: SABB_00945, leuA (SABB_02490).
(2) alpha-Isopropylmalate => (2R,3S)-3-Isopropylmalate. alpha-Isopropylmalate <=> 2-Isopropylmaleate + H2O (R03968, EC 4.2.1.33). Catalysed by 3-isopropylmalate/(R)-2-methylmalate dehydratase large subunit: leuC (SABB_02488); 3-isopropylmalate/(R)-2-methylmalate dehydratase small subunit: leuD (SABB_02487). Then: (2R,3S)-3-Isopropylmalate <=> 2-Isopropylmaleate + H2O (R04001, EC 4.2.1.33). Catalysed by 3-isopropylmalate/(R)-2-methylmalate dehydratase large subunit: leuC; 3-isopropylmalate/(R)-2-methylmalate dehydratase small subunit: leuD.
(3) (2R,3S)-3-Isopropylmalate <=> 4-Methyl-2-oxopentanoate. (2R,3S)-3-Isopropylmalate + NAD+ <=> (2S)-2-Isopropyl-3-oxosuccinate + NADH + H+ (R04426, EC 1.1.1.85). Catalysed by 3-isopropylmalate dehydrogenase: leuB (SABB_02489). Then: 4-Methyl-2-oxopentanoate + CO2 <=> (2S)-2-Isopropyl-3-oxosuccinate (R01652). Non-enzymatic.

Reaction sequence 33:
(1) Acetyl-CoA <=> Malonyl-CoA. ATP + Acetyl-CoA + HCO3- <=> ADP + Orthophosphate + Malonyl-CoA (R00742, EC 6.4.1.2). Catalysed by acetyl-CoA carboxylase, biotin carboxylase subunit: accC1 (SABB_00449), accC (SABB_00524); acetyl-CoA carboxylase carboxyl transferase subunit alpha: accA (SABB_01826); acetyl-CoA carboxylase carboxyl transferase subunit beta: accD (SABB_01827); acetyl-CoA carboxylase biotin carboxyl carrier protein: accB (SABB_00450), SABB_00525.

This pathway is Metabolic pathways - Staphylococcus aureus Bmb9393 (MRSA).
KEGG pathway saur01100
